One subsystem of GCF_964065435.1_Pediococcus_parvulus_CIRM-BIA2501_protein_gapfilled_noO2_appliedMedium (Shinzen31/content), a genome-scale metabolic model of an organism or community that the file does not name: 7 reactions and 5 genes.
The model file names no subsystems; reactions are grouped by the subsystem or pathway that their identifiers have in BiGG, VMH, KEGG or MetaCyc, so a group may be only a fragment of its pathway.

1. 5,6,7,8-Tetrahydrofolate:NADP+ oxidoreductase, EC 1.5.1.3
   NADP + Tetrahydrofolate ⇌ NADPH + H+ + Dihydrofolate  (cytosol)
   Genes: WP_057782307.1

2. Dihydrofolate:NADP+ oxidoreductase, EC 1.5.1.3
   NADP + Dihydrofolate ⇌ Folate + NADPH + H+  (cytosol)
   Genes: WP_057782307.1

3. Formate:tetrahydrofolate ligase (ADP-forming), EC 6.3.4.3
   ATP + Formate + Tetrahydrofolate → ADP + Phosphate + 10-Formyltetrahydrofolate  (cytosol)
   Genes: WP_260274441.1

4. 5,10-Methenyltetrahydrofolate 5-hydrolase(decyclizing), EC 3.5.4.9
   H2O + 5-10-Methenyltetrahydrofolate ⇌ 10-Formyltetrahydrofolate + H+  (cytosol)
   Genes: WP_057783480.1

5. 5,10-methylenetetrahydrofolate:NADP+ oxidoreductase, EC 1.5.1.5
   NADP + 5-10-Methylenetetrahydrofolate ⇌ NADPH + 5-10-Methenyltetrahydrofolate  (cytosol)
   Genes: WP_057783480.1

6. S-Aminomethyldihydrolipoylprotein:(6S)-tetrahydrofolate aminomethyltransferase (ammonia-forming), EC 2.1.2.10
   H2O + 5-10-Methenyltetrahydrofolate ⇌ H+ + 5-Formyltetrahydrofolate  (cytosol)
   Genes: WP_057783777.1

7. 5-Formyltetrahydrofolate cyclo-ligase (ADP-forming), EC 6.3.3.2
   5-Formyltetrahydrofolate + ATP → 5-10-Methenyltetrahydrofolate + ADP + Phosphate  (cytosol)
   Genes: WP_057783441.1

Subsystem: One carbon pool by folate